Riboflavin metabolism in Lactobacillus crispatus
Subsystem of Lactobacillus crispatus strain UMNLC12 (Tjmoutinho/Lactobacillus), a genome-scale metabolic model of Lactobacillus crispatus. It holds 8 reactions and 5 genes.
The model file names no subsystems; reactions are grouped by the subsystem or pathway that their identifiers have in BiGG, VMH, KEGG or MetaCyc, so a group may be only a fragment of its pathway.

1. D-ribulose 5-phosphate formate-lyase (L-3,4-dihydroxybutan-2-one 4-phosphate-forming) (rxn05040_c), EC 4.1.99.12
   D-Ribulose5-phosphate -> Formate + H+ + 3-4-dihydroxy-2-butanone4-phosphate  (cytosol)
   Genes: 47770__SBML_DOTNSBML_DOT__peg_._1440 and 47770__SBML_DOTNSBML_DOT__peg_._1440

2. 5-amino-6-(D-ribitylamino)uracil butanedionetransferase (rxn03080_c), EC 2.5.1.78
   4--1-D-Ribitylamino-5-aminouracil + 3-4-dihydroxy-2-butanone4-phosphate <-> 2 H2O + Phosphate + H+ + 6-7-Dimethyl-8--1-D-ribityllumazine  (cytosol)
   Genes: 47770__SBML_DOTNSBML_DOT__peg_._1441

3. 6,7-Dimethyl-8-(1-D-ribityl)lumazine:6,7-dimethyl-8-(1-D-ribityl)lumazine 2,3-butanediyltransferase (rxn00048_c), EC 2.5.1.9
   H+ + 2 6-7-Dimethyl-8--1-D-ribityllumazine -> Riboflavin + 4--1-D-Ribitylamino-5-aminouracil  (cytosol)
   Genes: 47770__SBML_DOTNSBML_DOT__peg_._1439

4. ATP:riboflavin 5'-phosphotransferase (rxn00392_c), EC 2.7.1.26
   ATP + Riboflavin <-> ADP + FMN + H+  (cytosol)
   Genes: 47770__SBML_DOTNSBML_DOT__peg_._157 and 47770__SBML_DOTNSBML_DOT__peg_._157

5. ATP:FMN adenylyltransferase (rxn00122_c), EC 2.7.7.2
   ATP + FMN -> PPi + FAD  (cytosol)
   Genes: 47770__SBML_DOTNSBML_DOT__peg_._157 and 47770__SBML_DOTNSBML_DOT__peg_._157

6. GTP 7,8-8,9-dihydrolase (diphosphate-forming) (rxn00300_c), EC 3.5.4.25
   3 H2O + GTP -> PPi + Formate + 3 H+ + 2,5-Diamino-6-(5'-phosphoribosylamino)-4-pyrimidineone  (cytosol)
   Genes: 47770__SBML_DOTNSBML_DOT__peg_._1440

7. 2,5-Diamino-6-hydroxy-4-(5-phosphoribosylamino)-pyrimidine 2-aminohydrolase (rxn02475_c), EC 3.5.4.26
   H2O + H+ + 2,5-Diamino-6-(5'-phosphoribosylamino)-4-pyrimidineone -> NH3 + 5-Amino-6--5-phosphoribosylaminouracil  (cytosol)
   Genes: 47770__SBML_DOTNSBML_DOT__peg_._1438 and 47770__SBML_DOTNSBML_DOT__peg_._1438

8. 5-amino-6-(5-phosphoribitylamino)uracil:NADP+ 1'-oxidoreductase (rxn02474_c), EC 1.1.1.193
   NADP + 5-Amino-6--5-phosphoribitylaminouracil <-> NADPH + H+ + 5-Amino-6--5-phosphoribosylaminouracil  (cytosol)
   Genes: 47770__SBML_DOTNSBML_DOT__peg_._1438 or 47770__SBML_DOTNSBML_DOT__peg_._1438